Folate biosynthesis - Sporosarcina sp. Te-1
KEGG pathway spoo00790
Organism: Sporosarcina sp. Te-1 (Prokaryotes > Bacteria > Bacilli > Sporosarcina)
Genes are placed on KEGG's reference pathway by orthology. The organism may not use every step.
Class: Metabolism > Metabolism of cofactors and vitamins

Tetrahydrofolate biosynthesis, GTP => THF (module M00126, complete in this genome)
1) GTP => Formamidopyrimidine nucleoside triphosphate. GTP + H2O <=> Formamidopyrimidine nucleoside triphosphate (R00428, EC 3.5.4.16). Catalysed by GTP cyclohydrolase IA: folE (J3U78_05005).
2) Formamidopyrimidine nucleoside triphosphate => 2,5-Diaminopyrimidine nucleoside triphosphate. Formamidopyrimidine nucleoside triphosphate + H2O <=> 2,5-Diaminopyrimidine nucleoside triphosphate + Formate (R05046, EC 3.5.4.16). Catalysed by GTP cyclohydrolase IA: folE.
3) 2,5-Diaminopyrimidine nucleoside triphosphate <=> 2,5-Diamino-6-(5'-triphosphoryl-3',4'-trihydroxy-2'-oxopentyl)-amino-4-oxopyrimidine (R05048, EC 3.5.4.16). Catalysed by GTP cyclohydrolase IA: folE.
4) 2,5-Diamino-6-(5'-triphosphoryl-3',4'-trihydroxy-2'-oxopentyl)-amino-4-oxopyrimidine => 7,8-Dihydroneopterin 3'-triphosphate. 7,8-Dihydroneopterin 3'-triphosphate + H2O <=> 2,5-Diamino-6-(5'-triphosphoryl-3',4'-trihydroxy-2'-oxopentyl)-amino-4-oxopyrimidine (R04639, EC 3.5.4.16). Catalysed by GTP cyclohydrolase IA: folE.
5) 7,8-Dihydroneopterin 3'-triphosphate => Dihydroneopterin phosphate. Reaction R04638. No gene is listed for this step.
6) Dihydroneopterin phosphate => 7,8-Dihydroneopterin. Reaction R04621. No gene is listed for this step.
* Alternative to steps 5-6: 7,8-Dihydroneopterin 3'-triphosphate => 7,8-Dihydroneopterin. 7,8-Dihydroneopterin 3'-triphosphate + 3 H2O <=> 7,8-Dihydroneopterin + 3 Orthophosphate (R04620, EC 3.1.3.1). Catalysed by alkaline phosphatase: J3U78_19395.
7) 7,8-Dihydroneopterin => 6-(Hydroxymethyl)-7,8-dihydropterin. 7,8-Dihydroneopterin <=> Glycolaldehyde + 6-(Hydroxymethyl)-7,8-dihydropterin (R03504, EC 4.1.2.25). Catalysed by 7,8-dihydroneopterin aldolase/epimerase/oxygenase: folB (J3U78_15910).
8) 6-(Hydroxymethyl)-7,8-dihydropterin => 6-Hydroxymethyl-7,8-dihydropterin diphosphate. ATP + 6-(Hydroxymethyl)-7,8-dihydropterin <=> AMP + 6-Hydroxymethyl-7,8-dihydropterin diphosphate (R03503, EC 2.7.6.3). Catalysed by 2-amino-4-hydroxy-6-hydroxymethyldihydropteridine diphosphokinase: folK (J3U78_15915).
9) From the product of step 7: 6-(Hydroxymethyl)-7,8-dihydropterin => Dihydropteroate. 6-(Hydroxymethyl)-7,8-dihydropterin + 4-Aminobenzoate <=> Dihydropteroate + H2O (R03066, EC 2.5.1.15). Catalysed by dihydropteroate synthase: folP (J3U78_15905).
10) From the product of step 8: 6-Hydroxymethyl-7,8-dihydropterin diphosphate => Dihydropteroate. 6-Hydroxymethyl-7,8-dihydropterin diphosphate + 4-Aminobenzoate <=> Diphosphate + Dihydropteroate (R03067, EC 2.5.1.15). Catalysed by dihydropteroate synthase: folP.
11) Dihydropteroate => Dihydrofolate. ATP + Dihydropteroate + L-Glutamate <=> ADP + Orthophosphate + Dihydrofolate (R02237, EC 6.3.2.12, 6.3.2.17). Catalysed by dihydrofolate synthase / folylpolyglutamate synthase: J3U78_01505.
12) Dihydrofolate <=> Tetrahydrofolate. Tetrahydrofolate + NAD+ <=> Dihydrofolate + NADH + H+ (R00936, EC 1.5.1.3). Catalysed by dihydrofolate reductase: J3U78_03950. Alternatively: Tetrahydrofolate + NADP+ <=> Dihydrofolate + NADPH + H+ (R00939, EC 1.5.1.3). Catalysed by dihydrofolate reductase: J3U78_03950.

Molybdenum cofactor biosynthesis, GTP => molybdenum cofactor (module M00880, complete in this genome)
1) GTP => (8S)-3',8-Cyclo-7,8-dihydroguanosine 5'-triphosphate. GTP + S-Adenosyl-L-methionine + Reduced acceptor <=> (8S)-3',8-Cyclo-7,8-dihydroguanosine 5'-triphosphate + 5'-Deoxyadenosine + L-Methionine + Acceptor (R09394, EC 4.1.99.22). Catalysed by GTP 3',8-cyclase: moaA (J3U78_17590).
2) (8S)-3',8-Cyclo-7,8-dihydroguanosine 5'-triphosphate => Precursor Z. (8S)-3',8-Cyclo-7,8-dihydroguanosine 5'-triphosphate + H2O <=> Precursor Z + Diphosphate (R11372, EC 4.6.1.17). Catalysed by cyclic pyranopterin monophosphate synthase: moaC (J3U78_17560).
3) Precursor Z => Molybdopterin. Precursor Z + 2 Thiocarboxy-[sulfur-carrier protein] <=> Molybdopterin + 2 Sulfur-carrier protein (R09395, EC 2.8.1.12). Catalysed by molybdopterin synthase catalytic subunit: J3U78_17575.
4) Molybdopterin => Adenylated molybdopterin. ATP + Molybdopterin <=> Diphosphate + Adenylated molybdopterin (R09726, EC 2.7.7.75). Catalysed by molybdopterin adenylyltransferase: J3U78_17555.
5) Adenylated molybdopterin => Molybdoenzyme molybdenum cofactor. Adenylated molybdopterin + Molybdate <=> Molybdoenzyme molybdenum cofactor + AMP + H2O (R09735, EC 2.10.1.1). Catalysed by molybdopterin molybdotransferase: J3U78_17565.

Further reactions
* GTP => 2,5-Diamino-6-(5-phospho-D-ribosylamino)pyrimidin-4(3H)-one. GTP + 4 H2O <=> Formate + 2,5-Diamino-6-(5-phospho-D-ribosylamino)pyrimidin-4(3H)-one + 2 Orthophosphate (R00425, EC 3.5.4.25). Catalysed by 3,4-dihydroxy 2-butanone 4-phosphate synthase / GTP cyclohydrolase II: J3U78_04180.
* 7,8-Dihydroneopterin => 7,8-Dihydroxanthopterin. 7,8-Dihydroneopterin + Oxygen <=> 7,8-Dihydroxanthopterin + Formate + Glycolaldehyde (R11037, EC 1.13.11.81). Catalysed by 7,8-dihydroneopterin aldolase/epimerase/oxygenase: folB.
* 7,8-Dihydroneopterin <=> 7,8-Dihydromonapterin (R11073, EC 5.1.99.8). Catalysed by 7,8-dihydroneopterin aldolase/epimerase/oxygenase: folB.
* Dihydrofolate <=> Folate. Dihydrofolate + NAD+ <=> Folate + NADH + H+ (R02235, EC 1.5.1.3). Catalysed by dihydrofolate reductase: J3U78_03950.
* Folate => Tetrahydrofolate. Tetrahydrofolate + 2 NAD+ <=> Folate + 2 NADH + 2 H+ (R00937, EC 1.5.1.3). Catalysed by dihydrofolate reductase: J3U78_03950.
* Tetrahydrofolate <=> THF-L-glutamate. ATP + Tetrahydrofolate + L-Glutamate <=> ADP + Orthophosphate + THF-L-glutamate (R00942, EC 6.3.2.17). Catalysed by dihydrofolate synthase / folylpolyglutamate synthase: J3U78_01505.
* Folate => Tetrahydrofolate. Tetrahydrofolate + 2 NADP+ <=> Folate + 2 NADPH + 2 H+ (R00940, EC 1.5.1.3). Catalysed by dihydrofolate reductase: J3U78_03950.
* Dihydrofolate <=> Folate. Dihydrofolate + NADP+ <=> Folate + NADPH + H+ (R02236, EC 1.5.1.3). Catalysed by dihydrofolate reductase: J3U78_03950.
* 7,8-Dihydrobiopterin => Tetrahydrobiopterin. Tetrahydrobiopterin + NADP+ <=> 7,8-Dihydrobiopterin + NADPH + H+ (R11765, EC 1.5.1.3). Catalysed by dihydrofolate reductase: J3U78_03950.
* Molybdoenzyme molybdenum cofactor => Guanylyl molybdenum cofactor. Molybdoenzyme molybdenum cofactor + GTP <=> Guanylyl molybdenum cofactor + Diphosphate (R11581, EC 2.7.7.77). Catalysed by molybdenum cofactor guanylyltransferase: J3U78_17585.
* 4-Amino-4-deoxychorismate => 4-Aminobenzoate. 4-Amino-4-deoxychorismate <=> 4-Aminobenzoate + Pyruvate (R05553, EC 4.1.3.38). Catalysed by 4-amino-4-deoxychorismate lyase: pabC (J3U78_15900).
* Chorismate => 4-Amino-4-deoxychorismate. Chorismate + 2 L-Glutamine + H2O <=> 4-Amino-4-deoxychorismate + 2 L-Glutamate + Ammonia (R12939, EC 2.6.1.123). Catalysed by 4-amino-4-deoxychorismate synthase (2-amino-4-deoxychorismate-forming) component I: J3U78_15895.
* THF-polyglutamate <=> THF-polyglutamate. ATP + THF-polyglutamate(n) + L-Glutamate <=> ADP + Orthophosphate + THF-polyglutamate(n+1) (R04241, EC 6.3.2.17). Catalysed by dihydrofolate synthase / folylpolyglutamate synthase: J3U78_01505.

Modules complete in this genome
* Tetrahydrofolate biosynthesis, GTP => THF (M00126)
* Molybdenum cofactor biosynthesis, GTP => molybdenum cofactor (M00880)
